Inositol phosphate metabolism - Aminobacter sp. NyZ550
KEGG pathway amio00562
Organism: Aminobacter sp. NyZ550 (Prokaryotes > Bacteria > Alphaproteobacteria > Aminobacter)
The steps and any description are KEGG's general ones. This genome's genes are matched to them by orthology.
Only part of this genome's gene assignments is listed here.
Class: Metabolism > Carbohydrate metabolism

Reactions
* myo-Inositol <=> 2,4,6/3,5-Pentahydroxycyclohexanone. myo-Inositol + NAD+ <=> 2,4,6/3,5-Pentahydroxycyclohexanone + NADH + H+ (R01183, EC 1.1.1.18). Catalysed by myo-inositol 2-dehydrogenase / D-chiro-inositol 1-dehydrogenase: iolG (N7E70_010520).
* 2,4,6/3,5-Pentahydroxycyclohexanone <=> 3D-3,5/4-Trihydroxycyclohexane-1,2-dione. 2,4,6/3,5-Pentahydroxycyclohexanone <=> 3D-3,5/4-Trihydroxycyclohexane-1,2-dione + H2O (R02782, EC 4.2.1.44). Catalysed by inosose dehydratase: iolE (N7E70_010535).
* 2-Deoxy-5-keto-D-gluconic acid => 2-Deoxy-5-keto-D-gluconic acid 6-phosphate. 2-Deoxy-5-keto-D-gluconic acid + ATP <=> 2-Deoxy-5-keto-D-gluconic acid 6-phosphate + ADP (R05661, EC 2.7.1.92). Catalysed by 5-dehydro-2-deoxygluconokinase: iolC (N7E70_010525).
* Glycerone phosphate => D-Glyceraldehyde 3-phosphate. D-Glyceraldehyde 3-phosphate <=> Glycerone phosphate (R01015, EC 5.3.1.1). Catalysed by triosephosphate isomerase (TIM): tpiA (N7E70_018780).
* 1D-chiro-Inositol <=> 1-Keto-D-chiro-inositol. 1D-chiro-Inositol + NAD+ <=> 1-Keto-D-chiro-inositol + NADH + H+ (R09951, EC 1.1.1.369). Catalysed by myo-inositol 2-dehydrogenase / D-chiro-inositol 1-dehydrogenase: iolG.
